AGORA 1.03 Peptoniphilus timonensis JC401: Inositol phosphate metabolism
Organism: Peptoniphilus timonensis JC401
3 reactions and 1 gene.

1. Myo-Inositol 1-Phosphatase, EC 3.1.3.25
   Water + 1D-myo-inositol 1-phosphate(2-) → myo-inositol + hydrogenphosphate  (cytosol)
   Genes: g.24182.CDS.69

2. Myo-Inositol 3-Phosphatase, EC 3.1.3.25
   Water + 1D-myo-inositol 3-phosphate(2-) → myo-inositol + hydrogenphosphate  (cytosol)
   Genes: g.24182.CDS.69

3. Myo-Inositol 4-Phosphatase, EC 3.1.3.25
   Water + 1D-myo-inositol 4-phosphate(2-) → myo-inositol + hydrogenphosphate  (cytosol)
   Genes: g.24182.CDS.69